One subsystem of Path2Models BMID000000140380, a genome-scale metabolic model of Prochlorococcus marinus (strain MIT 9211): 8 reactions and 4 genes.
The model assigns no subsystems; reactions are grouped by the KEGG pathway of their KEGG reaction, so a group may be only a fragment of its pathway. Arrows are two-way because the pipeline did not curate directions.

- H(+) + L-glutamine zwitterion + ADP + phosphate ⇌ NH4(+) + ATP + L-glutamate in the intracellular. L-Glutamate:ammonia ligase (ADP-forming) (EC 6.3.1.2), encoded by P9211_10271.
- 2 H(+) + 2 reduced ferredoxin + 2-oxoglutarate + L-glutamine zwitterion ⇌ 2 oxidized ferredoxin + 2 L-glutamate in the intracellular. L-glutamate:ferredoxin oxidoreductase (transaminating) (EC 1.4.7.1), encoded by P9211_16351.
- 8 H(+) + 8 reduced ferredoxin + 16 H2O + 16 ATP + dinitrogen ⇌ 2 NH4(+) + 8 oxidized ferredoxin + 16 ADP + 16 phosphate + H2 in the intracellular. reduced ferredoxin:dinitrogen oxidoreductase (ATP-hydrolysing) (EC 1.18.6.1), encoded by P9211_11561.
- H2O + ATP + 6 a reduced flavodoxin + dinitrogen ⇌ 2 NH4(+) + 6 an oxidized flavodoxin + ADP + phosphate in the intracellular. Reduced flavodoxin:dinitrogen oxidoreductase (ATP-hydrolysing) (EC 1.19.6.1), encoded by P9211_11561.
- H2O + NAD(+) + L-glutamate ⇌ H(+) + NADH(2-) + NH4(+) + 2-oxoglutarate in the intracellular. L-glutamate:NAD+ oxidoreductase (deaminating) (EC 1.4.1.2, 1.4.1.3, 1.4.1.4), encoded by P9211_07871.
- H(+) + NADH(2-) + 2-oxoglutarate + L-glutamine zwitterion ⇌ NAD(+) + 2 L-glutamate in the intracellular. L-glutamate:NAD+ oxidoreductase (transaminating) (EC 1.4.1.14), encoded by P9211_07871.
- H(+) + 2-oxoglutarate + L-glutamine zwitterion + NADPH ⇌ NADP(+) + 2 L-glutamate in the intracellular. L-Glutamate:NADP+ oxidoreductase (transaminating) (EC 1.4.1.13), encoded by P9211_07871.
- H2O + NADP(+) + L-glutamate ⇌ H(+) + NH4(+) + 2-oxoglutarate + NADPH in the intracellular. L-Glutamate:NADP+ oxidoreductase (deaminating) (EC 1.4.1.13, 1.4.1.2, 1.4.1.3, 1.4.1.4), encoded by P9211_07871.

Subsystem: Nitrogen metabolism